One subsystem of P2_C2 (Mvgnu/glyclact), a genome-scale metabolic model of an organism or community that the file does not name: 17 reactions and 21 genes.
The model file names no subsystems; reactions are grouped by the subsystem or pathway that their identifiers have in BiGG, VMH, KEGG or MetaCyc, so a group may be only a fragment of its pathway.

reaction | equation | compartment | EC | gene rule | PMID
Oxoglutarate dehydrogenase (dihydrolipoamide S-succinyltransferase) | CoA + S Succinyldihydrolipoamide → Dihydrolipoamide + Succinyl-CoA | cytosol | 2.3.1.61 | IIHBOHIA_01431 | -
Succinyl-CoA synthetase (ADP-forming) | ATP + CoA + Succinate ⇌ ADP + Phosphate + Succinyl-CoA | cytosol | 6.2.1.5 | IIHBOHIA_03364 and IIHBOHIA_03365 | -
FRD | FADH2 + Fumarate → FAD + Succinate | cytosol | 1.3.5.1 | IIHBOHIA_00006 or (IIHBOHIA_01115 and IIHBOHIA_01116 and IIHBOHIA_01117 and IIHBOHIA_01118) | -
Fumarate reductase | 2-Demethylmenaquinol 8 + Fumarate → 2-Demethylmenaquinone 8 + Succinate | cytosol | 1.3.99.1 | (IIHBOHIA_01116 and IIHBOHIA_01117 and IIHBOHIA_01118) or (IIHBOHIA_01115 and IIHBOHIA_01116 and IIHBOHIA_01117 and IIHBOHIA_01118) | -
Fumarase | Fumarate + H2O ⇌ L-Malate | cytosol | 4.2.1.2 | IIHBOHIA_01066 | -
Malate dehydrogenase | L-Malate + NAD+ ⇌ H+ + NADH + Oxaloacetate | cytosol | 1.1.1.299, 1.1.1.37 | IIHBOHIA_02438 or IIHBOHIA_02733 or IIHBOHIA_03351 | -
Citrate synthase | Acetyl-CoA + H2O + Oxaloacetate → Citrate + CoA + H+ | cytosol | 2.3.3.1, 2.3.3.16, 2.3.3.3 | IIHBOHIA_01098 | -
Aconitate hydratase | Citrate ⇌ Isocitrate | cytosol | 4.2.1.3 | IIHBOHIA_01519 | -
Isocitrate dehydrogenase (NADP) | Isocitrate + NADP+ ⇌ 2-Oxoglutarate + CO2 + NADPH | cytosol | 1.1.1.42 | IIHBOHIA_03352 | -
2-Oxogluterate dehydrogenase | 2-Oxoglutarate + CoA + NAD+ → CO2 + NADH + Succinyl-CoA | cytosol | 1.2.1.52, 1.2.4.2, 1.8.1.4, 2.3.1.61 | IIHBOHIA_01432 or IIHBOHIA_03964 | -
MNXR84838 | 2-Oxoglutarate + CoA + 2 Oxidized ferredoxin → CO2 + 2 Reduced ferredoxin + H+ + Succinyl-CoA | cytosol | - | IIHBOHIA_00917 | -
2 oxoglutarate decarboxylase | 2-Oxoglutarate + H+ → CO2 + Succinic semialdehyde | cytosol | 4.1.1.71 | IIHBOHIA_00917 or IIHBOHIA_01749 | -
Citrate lyase | Citrate → Acetate + Oxaloacetate | cytosol | 4.1.3.6 | IIHBOHIA_00131 | -
Malate dehydrogenase (ubiquinone 8 as acceptor) | L-Malate + Ubiquinone-8 → Oxaloacetate + Ubiquinol-8 | cytosol | - | IIHBOHIA_01250 | -
Malate dehydrogenase (menaquinone 8 as acceptor) | L-Malate + Menaquinone 8 → Menaquinol 8 + Oxaloacetate | cytosol | - | IIHBOHIA_01250 | -
Fumarate reductase | Fumarate + Menaquinol 8 → Menaquinone 8 + Succinate | cytosol | - | (IIHBOHIA_01116 and IIHBOHIA_01117 and IIHBOHIA_01118) or (IIHBOHIA_01115 and IIHBOHIA_01116 and IIHBOHIA_01117 and IIHBOHIA_01118) | -
Succinate dehydrogenase | FADH2 + Fumarate → FAD + Succinate | cytosol | 1.3.5.1 | IIHBOHIA_00006 or (IIHBOHIA_01115 and IIHBOHIA_01116 and IIHBOHIA_01117 and IIHBOHIA_01118) | -

Genes: IIHBOHIA_01519, IIHBOHIA_01432, IIHBOHIA_03964, IIHBOHIA_01431, IIHBOHIA_00131, IIHBOHIA_01098, IIHBOHIA_00006, IIHBOHIA_01115, IIHBOHIA_01116, IIHBOHIA_01117, IIHBOHIA_01118, IIHBOHIA_01066, IIHBOHIA_03352, IIHBOHIA_00917, IIHBOHIA_02438, IIHBOHIA_02733, IIHBOHIA_03351, IIHBOHIA_01250, IIHBOHIA_01749, IIHBOHIA_03364, IIHBOHIA_03365

Subsystem: Citric Acid Cycle